One subsystem of Microbacterium_sp__Leaf347_SEED_model (roschlec/phdproject), a genome-scale metabolic model of Microbacterium sp. Leaf347: 4 reactions and 1 gene.
The model file names no subsystems; reactions are grouped by the subsystem or pathway that their identifiers have in BiGG, VMH, KEGG or MetaCyc, so a group may be only a fragment of its pathway.

1. sinapoyl aldehyde:NAD oxidoreductase, EC 1.2.1.68
   H2O + NAD + Sinapaldehyde ⇌ NADH + 2 H+ + Sinapate  (cytosol_0)
   Genes: fig|1736347.4.peg.2278

2. sinapoyl aldehyde:NADP oxidoreductase, EC 1.2.1.68
   H2O + NADP + Sinapaldehyde ⇌ NADPH + 2 H+ + Sinapate  (cytosol_0)
   Genes: fig|1736347.4.peg.2278

3. Coniferyl aldehyde:NAD oxidoreductase, EC 1.2.1.68
   H2O + NAD + Ferulaldehyde ⇌ NADH + 2 H+ + Ferulate  (cytosol_0)
   Genes: fig|1736347.4.peg.2278

4. Coniferyl aldehyde:NADP oxidoreductase, EC 1.2.1.68
   H2O + NADP + Ferulaldehyde ⇌ NADPH + 2 H+ + Ferulate  (cytosol_0)
   Genes: fig|1736347.4.peg.2278

Subsystem: Phenylpropanoid biosynthesis